One subsystem of Thioalkalivibrio_SEED_model (Leosair/MetNet), a genome-scale metabolic model of an organism or community that the file does not name: 10 reactions and 1 gene.
The model file names no subsystems; reactions are grouped by the subsystem or pathway that their identifiers have in BiGG, VMH, KEGG or MetaCyc, so a group may be only a fragment of its pathway.

1. rxn11726, EC 3.1.2.-
   H2O + (7Z,10Z,13Z,16Z)-Docosatetraenoyl-CoA ⇌ CoA + 2 H+ + Adrenic acid  (cytosol_0)
   Genes: fig.6666666.1085954.peg.528

2. rxn11723, EC 3.1.2.-
   H2O + Nervonoyl-CoA ⇌ CoA + 2 H+ + Nervonic acid  (cytosol_0)
   Genes: fig.6666666.1085954.peg.528

3. rxn11724, EC 3.1.2.-
   H2O + (7Z,10Z,13Z,16Z,19Z)-Docosapentaenoyl-CoA ⇌ CoA + 2 H+ + Docosapentaenoic acid  (cytosol_0)
   Genes: fig.6666666.1085954.peg.528

4. rxn11721, EC 3.1.2.-
   H2O + Icosenoyl-CoA ⇌ CoA + 2 H+ + Icosenoic acid  (cytosol_0)
   Genes: fig.6666666.1085954.peg.528

5. rxn11719, EC 3.1.2.-
   H2O + Behenoyl-CoA ⇌ CoA + H+ + Docosanoate  (cytosol_0)
   Genes: fig.6666666.1085954.peg.528

6. rxn11722, EC 3.1.2.-
   H2O + Docosenoyl-CoA ⇌ CoA + 2 H+ + Erucic acid  (cytosol_0)
   Genes: fig.6666666.1085954.peg.528

7. rxn11801, EC 3.1.2.-
   H2O + (13Z,16Z)-Docosadi-13,16-enoyl-CoA ⇌ CoA + 2 H+ + 13,16-Docosadienoic acid  (cytosol_0)
   Genes: fig.6666666.1085954.peg.528

8. rxn11727, EC 3.1.2.-
   H2O + (11Z,14Z,17Z)-Icosatrienoyl-CoA ⇌ CoA + 2 H+ + ETA  (cytosol_0)
   Genes: fig.6666666.1085954.peg.528

9. rxn11720, EC 3.1.2.-
   H2O + Lignoceroyl-CoA ⇌ CoA + 2 H+ + tetracosanoate  (cytosol_0)
   Genes: fig.6666666.1085954.peg.528

10. rxn11725, EC 3.1.2.-
   H2O + (11Z,14Z)-Icosadienoyl-CoA ⇌ CoA + 2 H+ + Icosadienoic acid  (cytosol_0)
   Genes: fig.6666666.1085954.peg.528

Subsystem: Biosynthesis of unsaturated fatty acids